Tetrahydrobiopterin metabolism in Homo sapiens
Subsystem of naiveB_SpecificModel_IMAT (HelikarLab/COMO), a genome-scale metabolic model of Homo sapiens. It holds 6 reactions and 2 genes.

- 4A-Hydroxytetrahydrobiopterin <=> H2O + Quinonoid Dihydrobiopterin in the cytosol. 4A-Hydroxytetrahydrobiopterin Dehydratase (EC 4.2.1.96), no gene assigned. PMID 10727395, 1355046, 1988938.
- O2-4A-Cyclic-Tetrahydrobiopterin <=> Quinonoid Dihydrobiopterin in the cytosol. RE2660 (EC 3.2.1.31), no gene assigned. PMID 9647871.
- 4A-Hydroxytetrahydrobiopterin <=> H2O + Quinonoid Dihydrobiopterin in the nucleus. 4A-Hydroxytetrahydrobiopterin Dehydratase (EC 4.2.1.96), encoded by PCBD1 or PCBD2. PMID 10727395, 1355046, 1988938.
- O2-4A-Cyclic-Tetrahydrobiopterin <=> Quinonoid Dihydrobiopterin in the nucleus. 4A-Hydroxytetrahydrobiopterin Dehydratase (EC 4.2.1.96), encoded by PCBD1 or PCBD2. PMID 8921004.
- 4A-Hydroxytetrahydrobiopterin <=> H2O + O2-4A-Cyclic-Tetrahydrobiopterin in the cytosol. 4A-Hydroxytetrahydrobiopterin Dehydratase (EC 4.2.1.96), no gene assigned. PMID 10727395, 8921004.
- 4A-Hydroxytetrahydrobiopterin <=> H2O + O2-4A-Cyclic-Tetrahydrobiopterin in the nucleus. 4A-Hydroxytetrahydrobiopterin Dehydratase (EC 4.2.1.96), encoded by PCBD1 or PCBD2. PMID 10727395, 8921004.

Genes: PCBD1, PCBD2